One subsystem of AA2 (Toepfer-Lab/C7-maize-syncom), a genome-scale metabolic model of an organism or community that the file does not name: 5 reactions and 5 genes.
The model file names no subsystems; reactions are grouped by the subsystem or pathway that their identifiers have in BiGG, VMH, KEGG or MetaCyc, so a group may be only a fragment of its pathway.

- 4 Acetamidobutanoate + H2O → 4-Aminobutanoate + Acetate in the cytosol. 4 acetamidobutyrate deacetylase (EC 3.5.1.63), no gene assigned.
- Acetamide + H2O → Acetate + Ammonium in the cytosol. Amidase (EC 3.5.1.4), encoded by WP_079213126.1.
- Choline + NAD+ → Betaine aldehyde + H+ + NADH in the cytosol. Choline dehydrogenase (EC 1.1.1.1), encoded by WP_079211619.1 or WP_079213093.1.
- D-Alanine + H2O + O2 → Hydrogen peroxide + Ammonium + Pyruvate in the cytosol. D amino acid oxidase (EC 1.4.3.19, 1.4.3.3), encoded by WP_079213290.1.
- L-Alanine + Reduced glutathione → Cys Gly + 5 L Glutamyl L alanine in the cytosol. G glutamyltransferase (EC 2.3.2.2), encoded by WP_079213547.1.

Genes: WP_079213126.1, WP_079211619.1, WP_079213093.1, WP_079213290.1, WP_079213547.1

Subsystem: Other Amino Acid Metabolism